Glycerolipid metabolism in Limosilactobacillus reuteri
Subsystem of Lactobacillus reuteri strain 609d (Tjmoutinho/Lactobacillus), a genome-scale metabolic model of Limosilactobacillus reuteri. It holds 4 reactions and 7 genes.
The model file names no subsystems; reactions are grouped by the subsystem or pathway that their identifiers have in BiGG, VMH, KEGG or MetaCyc, so a group may be only a fragment of its pathway.

1. glycerol:NAD+ 2-oxidoreductase, EC 1.1.1.6
   NAD + Glycerol ⇌ NADH + H+ + Glycerone  (cytosol)
   Genes: 1598_._319_._peg_._828 or 1598_._319_._peg_._828

2. ATP:glycerol 3-phosphotransferase, EC 2.7.1.30
   ATP + Glycerol ⇌ ADP + H+ + Glycerol-3-phosphate  (cytosol)
   Genes: 1598_._319_._peg_._1034

3. Glycerol:NAD+ oxidoreductase, EC 1.1.1.-, 1.1.1.1, 1.1.1.21
   NAD + Glycerol ⇌ NADH + H+ + D-Glyceraldehyde  (cytosol)
   Genes: 1598_._319_._peg_._1093 or 1598_._319_._peg_._1349 or 1598_._319_._peg_._1963 or 1598_._319_._peg_._51

4. propane-1,3-diol:NAD+ 1-oxidoreductase, EC 1.1.1.202
   NAD + 1,3-Propanediol ⇌ NADH + H+ + 3-Hydroxypropanal  (cytosol)
   Genes: 1598_._319_._peg_._987 or 1598_._319_._peg_._987

Genes: 1598_._319_._peg_._828, 1598_._319_._peg_._1034, 1598_._319_._peg_._1093, 1598_._319_._peg_._1349, 1598_._319_._peg_._1963, 1598_._319_._peg_._51, 1598_._319_._peg_._987